A KEGG organism pathway
Organism: Odobenus rosmarus divergens (Pacific walrus) (Eukaryotes > Animals > Mammals > Carnivora)
Derived from the reference map by orthology, which does not show that the pathway is active here.

Reaction sequence 1 (genes listed for only part of it):
1. UDP-N-acetyl-alpha-D-glucosamine => N-Acetyl-D-mannosamine. UDP-N-acetyl-alpha-D-glucosamine + H2O <=> N-Acetyl-D-mannosamine + UDP (R00414, EC 3.2.1.183). Catalysed by bifunctional UDP-N-acetylglucosamine 2-epimerase / N-acetylmannosamine kinase: GNE (101365550).
2. N-Acetyl-D-mannosamine => N-Acetyl-D-mannosamine 6-phosphate. ATP + N-Acetyl-D-mannosamine <=> ADP + N-Acetyl-D-mannosamine 6-phosphate (R02705, EC 2.7.1.60). Catalysed by bifunctional UDP-N-acetylglucosamine 2-epimerase / N-acetylmannosamine kinase: GNE.
3. N-Acetyl-D-mannosamine 6-phosphate => N-Acetylneuraminate 9-phosphate. N-Acetylneuraminate 9-phosphate + Orthophosphate <=> N-Acetyl-D-mannosamine 6-phosphate + Phosphoenolpyruvate + H2O (R04435, EC 2.5.1.56, 2.5.1.57). Catalysed by sialic acid synthase: NANS (101377441).
4. N-Acetylneuraminate 9-phosphate => N-Acetylneuraminate. N-Acetylneuraminate 9-phosphate + H2O <=> N-Acetylneuraminate + Orthophosphate (R01805, EC 3.1.3.29). Catalysed by N-acylneuraminate-9-phosphatase: NANP (101362217).
5. N-Acetylneuraminate <=> CMP-N-acetylneuraminate. CTP + N-Acetylneuraminate <=> Diphosphate + CMP-N-acetylneuraminate (R01117, EC 2.7.7.43). Catalysed by N-acylneuraminate/3-deoxy-D-glycero-D-galacto-nononate cytidylyltransferase: CMAS (101367176).
6. CMP-N-acetylneuraminate <=> CMP-N-glycoloylneuraminate. Reaction R01115. No gene is listed for this step.

Reaction sequence 2:
1. D-Fructose 6-phosphate => D-Glucosamine 6-phosphate. L-Glutamine + D-Fructose 6-phosphate <=> L-Glutamate + D-Glucosamine 6-phosphate (R00768, EC 2.6.1.16). Catalysed by glutamine---fructose-6-phosphate transaminase (isomerizing): GFPT1 (101364276), GFPT2 (101375890).
2. D-Glucosamine 6-phosphate => N-Acetyl-D-glucosamine 6-phosphate. Acetyl-CoA + D-Glucosamine 6-phosphate <=> CoA + N-Acetyl-D-glucosamine 6-phosphate (R02058, EC 2.3.1.4). Catalysed by glucosamine-phosphate N-acetyltransferase: GNPNAT1 (101382119).
3. N-Acetyl-D-glucosamine 6-phosphate <=> N-Acetyl-alpha-D-glucosamine 1-phosphate (R08193, EC 5.4.2.3). Catalysed by phosphoacetylglucosamine mutase: PGM3 (101364327).
4. N-Acetyl-alpha-D-glucosamine 1-phosphate => UDP-N-acetyl-alpha-D-glucosamine. UTP + N-Acetyl-alpha-D-glucosamine 1-phosphate <=> Diphosphate + UDP-N-acetyl-alpha-D-glucosamine (R00416, EC 2.7.7.23). Catalysed by UDP-N-acetylglucosamine/UDP-N-acetylgalactosamine diphosphorylase: UAP1 (101367554), UAP1L1 (101375418).

Reaction sequence 3:
1. alpha-D-Glucose => alpha-D-Glucose 6-phosphate. ATP + alpha-D-Glucose <=> ADP + alpha-D-Glucose 6-phosphate (R01786, EC 2.7.1.1, 2.7.1.2). Catalysed by hexokinase: HK1 (101373969), HKDC1 (101374267), HK3 (101383196), HK2 (101384043); glucokinase: GCK (101383256).
2. alpha-D-Glucose 6-phosphate => D-Glucose 1-phosphate. D-Glucose 1-phosphate <=> alpha-D-Glucose 6-phosphate (R00959, EC 5.4.2.2). Catalysed by phosphoglucomutase: PGM1 (101379971); phosphoglucomutase / phosphopentomutase: PGM2 (101367815).
3. D-Glucose 1-phosphate => UDP-glucose. UTP + D-Glucose 1-phosphate <=> Diphosphate + UDP-glucose (R00289, EC 2.7.7.9). Catalysed by UTP--glucose-1-phosphate uridylyltransferase: UGP2 (101377576).

Reaction sequence 4:
1. D-Mannose => D-Mannose 6-phosphate. ATP + D-Mannose <=> ADP + D-Mannose 6-phosphate (R01326, EC 2.7.1.1). Catalysed by hexokinase: HK1, HKDC1, HK3, HK2.
2. D-Mannose 6-phosphate <=> D-Mannose 1-phosphate (R01818, EC 5.4.2.8). Catalysed by phosphomannomutase: PMM2 (101381176), PMM1 (101384135).
3. D-Mannose 1-phosphate => GDP-mannose. GTP + D-Mannose 1-phosphate <=> Diphosphate + GDP-mannose (R00885, EC 2.7.7.13). Catalysed by mannose-1-phosphate guanylyltransferase: GMPPA (101382628), GMPPB (101386868).

Reaction sequence 5:
1. alpha-D-Galactose => alpha-D-Galactose 1-phosphate. ATP + alpha-D-Galactose <=> ADP + alpha-D-Galactose 1-phosphate (R01092, EC 2.7.1.6). Catalysed by galactokinase: GALK1 (101383912).
2. alpha-D-Galactose 1-phosphate => UDP-alpha-D-galactose. UDP-glucose + alpha-D-Galactose 1-phosphate <=> D-Glucose 1-phosphate + UDP-alpha-D-galactose (R00955, EC 2.7.7.12). Catalysed by UDPglucose--hexose-1-phosphate uridylyltransferase: GALT (101371738).

Reaction sequence 6:
1. GDP-mannose => GDP-4-dehydro-6-deoxy-D-mannose. GDP-mannose <=> GDP-4-dehydro-6-deoxy-D-mannose + H2O (R00888, EC 4.2.1.47). Catalysed by GDPmannose 4,6-dehydratase: GMDS (101365431).
2. GDP-4-dehydro-6-deoxy-D-mannose => GDP-L-fucose. GDP-L-fucose + NADP+ <=> GDP-4-dehydro-6-deoxy-D-mannose + NADPH + H+ (R05692, EC 1.1.1.271). Catalysed by GDP-L-fucose synthase: GFUS (101383576).

Reaction sequence 7:
1. L-Fucose => L-Fucose 1-phosphate. ATP + L-Fucose <=> ADP + L-Fucose 1-phosphate (R03161, EC 2.7.1.52). Catalysed by fucokinase: FCSK (101383814).
2. L-Fucose 1-phosphate => GDP-L-fucose. GTP + L-Fucose 1-phosphate <=> Diphosphate + GDP-L-fucose (R01951, EC 2.7.7.30). Catalysed by fucose-1-phosphate guanylyltransferase: FPGT (101369461).

Reaction sequence 8 (genes listed for only part of it):
1. UDP-glucose => UDP-glucuronate. UDP-glucose + H2O + 2 NAD+ <=> UDP-glucuronate + 2 NADH + 2 H+ (R00286, EC 1.1.1.22). Catalysed by UDPglucose 6-dehydrogenase: UGDH (101383924).
2. UDP-glucuronate => UDP-D-xylose. UDP-glucuronate <=> UDP-D-xylose + CO2 (R01384, EC 4.1.1.35). Catalysed by UDP-glucuronate decarboxylase: UXS1 (101374453).
3. UDP-D-xylose <=> UDP-L-arabinose. Reaction R01473. No gene is listed for this step.

Further reactions:
dTDP-glucose => dTDP-4-oxo-6-deoxy-D-glucose. dTDP-glucose <=> dTDP-4-oxo-6-deoxy-D-glucose + H2O (R06513, EC 4.2.1.46). Catalysed by dTDP-glucose 4,6-dehydratase: TGDS (101381195).
D-Fructose 6-phosphate <=> D-Mannose 6-phosphate. D-Mannose 6-phosphate <=> D-Fructose 6-phosphate (R00772, EC 5.3.1.8). Catalysed by mannose-6-phosphate isomerase: MPI (101380523).
N-Acetyl-alpha-D-galactosamine 1-phosphate => UDP-N-acetyl-D-galactosamine. UTP + N-Acetyl-alpha-D-galactosamine 1-phosphate <=> Diphosphate + UDP-N-acetyl-D-galactosamine (R10183, EC 2.7.7.83). Catalysed by UDP-N-acetylglucosamine/UDP-N-acetylgalactosamine diphosphorylase: UAP1, UAP1L1.
D-Mannose 6-phosphate => 3-Deoxy-D-glycero-D-galacto-non-2-ulopyranosonate 9-phosphate. Phosphoenolpyruvate + D-Mannose 6-phosphate + H2O <=> 3-Deoxy-D-glycero-D-galacto-non-2-ulopyranosonate 9-phosphate + Orthophosphate (R11439, EC 2.5.1.132). Catalysed by sialic acid synthase: NANS.
3-Deoxy-D-glycero-D-galacto-non-2-ulopyranosonate => CMP-3-deoxy-D-glycero-D-galacto-non-2-ulopyranosonate. CTP + 3-Deoxy-D-glycero-D-galacto-non-2-ulopyranosonate <=> Diphosphate + CMP-3-deoxy-D-glycero-D-galacto-non-2-ulopyranosonate (R11441, EC 2.7.7.92). Catalysed by N-acylneuraminate/3-deoxy-D-glycero-D-galacto-nononate cytidylyltransferase: CMAS.
myo-Inositol => D-Glucuronate. myo-Inositol + Oxygen <=> D-Glucuronate + H2O (R01184, EC 1.13.99.1). Catalysed by inositol oxygenase: MIOX (101380531).
N-Acetyl-D-glucosamine => N-Acetyl-D-glucosamine 6-phosphate. ATP + N-Acetyl-D-glucosamine <=> ADP + N-Acetyl-D-glucosamine 6-phosphate (R01201, EC 2.7.1.59). Catalysed by N-acetylglucosamine kinase: NAGK (101362307).
UDP-glucose <=> UDP-alpha-D-galactose (R00291, EC 5.1.3.2). Catalysed by UDP-glucose 4-epimerase: GALE (101366261).
alpha-D-Glucose 6-phosphate <=> D-Fructose 6-phosphate (R13199, EC 5.3.1.9). Catalysed by glucose-6-phosphate isomerase: GPI (101366065).
D-Fructose => D-Fructose 6-phosphate. ATP + D-Fructose <=> ADP + D-Fructose 6-phosphate (R00760, EC 2.7.1.1). Catalysed by hexokinase: HK1, HKDC1, HK3, HK2.
D-Glucosamine => D-Glucosamine 6-phosphate. ATP + D-Glucosamine <=> ADP + D-Glucosamine 6-phosphate (R01961, EC 2.7.1.1). Catalysed by hexokinase: HK1, HKDC1, HK3, HK2.
N-Acetyl-D-galactosamine => N-Acetyl-alpha-D-galactosamine 1-phosphate. N-Acetyl-D-galactosamine + ATP <=> N-Acetyl-alpha-D-galactosamine 1-phosphate + ADP (R08967, EC 2.7.1.157). Catalysed by N-acetylgalactosamine kinase: GALK2 (101377084).

The pathway described above: Biosynthesis of nucleotide sugars - Odobenus rosmarus divergens (Pacific walrus)
KEGG pathway oro01250
Class: Pathway map

Modules complete in this genome:
UDP-Glc biosynthesis, Glc => UDP-Glc (M00549)
UDP-Gal biosynthesis, Gal => UDP-Gal (M00554)
UDP-GlcNAc biosynthesis, eukaryotes, Fru-6P => UDP-GlcNAc (M00892)
CMP-Neu5Ac/Neu5Gc biosynthesis, animals, UDP-GlcNAc => CMP-Neu5Ac => CMP-Neu5Gc (M00955)
GDP-L-Fuc biosynthesis, GDP-Man => GDP-L-Fuc (M01016)
UDP-GlcNAc biosynthesis, GlcNAc => UDP-GlcNAc (M01003)
GDP-Man biosynthesis, Man => GDP-Man (M01015)
GDP-L-Fuc biosynthesis, L-Fuc => GDP-L-Fuc (M01001)
GDP-Man biosynthesis, Fru-6P => GDP-Man (M01000)
